L-leucine degradation V (oxidative Stickland reaction) in an organism or community that the file does not name
Subsystem of BL7 (wtscott31/megasphaera-mjr8396c-gem), a genome-scale metabolic model of an organism or community that the file does not name. It holds 3 reactions and 1 gene.

1. L-Leucine:2-oxoglutarate aminotransferase, EC 2.6.1.42
   2-Oxoglutarate + L-Leucine <=> L-Glutamate + 4MOP  (cytosol)
   Genes: APHX01000037_1_33

2. L-Valine:2-oxoglutarate aminotransferase, EC 2.6.1.42
   2-Oxoglutarate + L-Valine <=> L-Glutamate + 3-Methyl-2-oxobutanoate  (cytosol)
   Genes: APHX01000037_1_33

3. L-Isoleucine:2-oxoglutarate aminotransferase, EC 2.6.1.42
   2-Oxoglutarate + L-Isoleucine <=> L-Glutamate + 3MOP  (cytosol)
   Genes: APHX01000037_1_33